One subsystem of 431947.7 (emmamglass/PATHGENN), a genome-scale metabolic model of Porphyromonas gingivalis ATCC 33277: 6 reactions and 10 genes.
The model file names no subsystems; reactions are grouped by the subsystem or pathway that their identifiers have in BiGG, VMH, KEGG or MetaCyc, so a group may be only a fragment of its pathway.
The model names genes by KEGG entries, such as lagg:B0E33_10030. These are probably homologs, not this organism's own genes.

- 2-Phenylacetamide + H2O + H+ <=> PACT + NH3 in the cytosol. 2-phenylacetamide amidohydrolase (EC 3.5.1.4), encoded by lagg:B0E33_10030 or vei:Veis_0353.
- ATP + CoA + PACT => Phenylacetyl-CoA + PPi + AMP + 2 H+ in the cytosol. Phenylacetate-Coa Ligase (EC 6.2.1.30), encoded by dba:Dbac_1405 or pgn:PGN_0228 or dwd:DSCW_47150.
- NADPH + O2 + H+ + Phenylacetyl-CoA => 2-(1,2-Epoxy-1,2-dihydrophenyl)acetyl-CoA + H2O + NADP in the cytosol. Phenylacetyl-Coa:Oxygen Oxidoreductase (1,2-Epoxidizing) (EC 1.14.13.149), encoded by nib:GU926_05930.
- Caffeoyl-CoA + S-Adenosyl-L-methionine <=> Feruloyl-CoA + S-Adenosyl-homocysteine + H+ in the cytosol. Caffeoyl-CoA O-methyltransferase (EC 2.1.1.104), encoded by pgn:PGN_0387.
- Phenylpyruvate + L-Glutamate <=> L-Phenylalanine + 2-Oxoglutarate in the cytosol. Phenylalanine Transaminase (EC 2.6.1.1, 2.6.1.5, 2.6.1.57), encoded by mdv:C5Q96_00430 or metz:METMT2_0222.
- (3S)-3-Hydroxyadipyl-CoA + NAD <=> 3-Oxoadipyl-CoA + NADH + H+ in the cytosol. 3-Hydroxyadipyl-Coa Dehydrogenase (EC 1.1.1.157, 1.1.1.35), encoded by pgn:PGN_1176.

Genes: lagg:B0E33_10030, vei:Veis_0353, dba:Dbac_1405, pgn:PGN_0228, dwd:DSCW_47150, nib:GU926_05930, pgn:PGN_0387, mdv:C5Q96_00430, metz:METMT2_0222, pgn:PGN_1176

Subsystem: Phenylalanine metabolism